Phosphatidylcholine Biosynthesis PC(16:0/20:3(5Z,8Z,11Z)) (SMP0014318, PW015189)

Organism: Homo sapiens
Category: Metabolite Pathway / Metabolic

Reactions
1. PS(16:0/20:3(5Z,8Z,11Z)) => PE(16:0/20:3(5Z,8Z,11Z)) + Carbon dioxide; catalysed by Phosphatidylserine decarboxylase proenzyme (PISD)
2. PE(16:0/20:3(5Z,8Z,11Z)) + S-Adenosylmethionine => S-Adenosylhomocysteine + PE-NMe(16:0/20:3(5Z,8Z,11Z)); catalysed by Phosphatidylethanolamine N-methyltransferase (PEMT)
3. PE-NMe(16:0/20:3(5Z,8Z,11Z)) + S-Adenosylmethionine => S-Adenosylhomocysteine + PE-NMe2(16:0/20:3(5Z,8Z,11Z)); catalysed by Phosphatidylethanolamine N-methyltransferase (PEMT); EC 2.1.1.71
4. PE-NMe2(16:0/20:3(5Z,8Z,11Z)) + S-Adenosylmethionine => S-Adenosylhomocysteine + PC(16:0/20:3(5Z,8Z,11Z)); catalysed by Phosphatidylethanolamine N-methyltransferase (PEMT); EC 2.1.1.71
5. Ethanolamine + Adenosine triphosphate => Adenosine diphosphate + Hydrogen Ion + O-Phosphoethanolamine; catalysed by Choline kinase alpha (CHKA); EC 2.7.1.82
6. Cytidine triphosphate + O-Phosphoethanolamine => CDP-Ethanolamine + Pyrophosphate; catalysed by Ethanolamine-phosphate cytidylyltransferase (PCYT2); EC 2.7.7.14
7. CDP-Ethanolamine + DG(16:0/20:3(5Z,8Z,11Z)/0:0) => Cytidine monophosphate + PE(16:0/20:3(5Z,8Z,11Z)); catalysed by Choline/ethanolaminephosphotransferase 1 (CEPT1)
8. Choline + Adenosine triphosphate => Adenosine diphosphate + Phosphorylcholine; catalysed by Choline kinase alpha (CHKA)
9. Cytidine triphosphate + Phosphorylcholine => CDP-Choline + Pyrophosphate; catalysed by Choline-phosphate cytidylyltransferase A (PCYT1A); EC 2.7.7.15
10. CDP-Choline + DG(16:0/20:3(5Z,8Z,11Z)/0:0) => Cytidine monophosphate + Hydrogen Ion + PC(16:0/20:3(5Z,8Z,11Z)); catalysed by Choline/ethanolaminephosphotransferase 1 (CEPT1)

Proteins
Phosphatidylethanolamine N-methyltransferase (PEMT, Q9UBM1); Phosphatidylserine decarboxylase proenzyme (PISD, Q9UG56); Ethanolamine-phosphate cytidylyltransferase (PCYT2, Q99447); Choline/ethanolaminephosphotransferase 1 (CEPT1, Q9Y6K0); Choline kinase alpha (CHKA, P35790); Choline-phosphate cytidylyltransferase A (PCYT1A, P49585)

Metabolites
Adenosine diphosphate; Adenosine triphosphate; CDP-Choline; CDP-Ethanolamine; Carbon dioxide; Choline; Cytidine monophosphate; Cytidine triphosphate; DG(16:0/20:3(5Z,8Z,11Z)/0:0); Ethanolamine; Hydrogen Ion; O-Phosphoethanolamine; PC(16:0/20:3(5Z,8Z,11Z)); PE(16:0/20:3(5Z,8Z,11Z)); PE-NMe(16:0/20:3(5Z,8Z,11Z)); PE-NMe2(16:0/20:3(5Z,8Z,11Z)); PS(16:0/20:3(5Z,8Z,11Z)); Phosphorylcholine; Pyrophosphate; S-Adenosylhomocysteine; S-Adenosylmethionine

Description
Phosphatidylcholines (PC) are a class of phospholipids that incorporate a phosphocholine headgroup into a diacylglycerol backbone. They are the most abundant phospholipid in eukaryotic cell membranes and has both structural and signalling roles. In eukaryotes, there exist two phosphatidylcholine biosynthesis pathways: the Kennedy pathway and the methylation pathway. The Kennedy pathway begins with the direct phosphorylation of free choline into phosphocholine followed by conversion into CDP-choline and subsequently phosphatidylcholine. It is the major synthesis route in animals. The methylation pathway involves the 3 successive methylations of phosphatidylethanolamine to form phosphatidylcholine. The first reaction of the Kennedy pathway involves the cytosol-localized enzyme choline/ethanolamine kinase catalyzing the conversion of choline into phosphocholine. Second, choline-phosphate cytidylyltransferase, localized to the endoplasmic reticulum membrane, catalyzes the conversion of phosphocholine to CDP-choline. Last, choline/ethanolaminephosphotransferase catalyzes phosphatidylcholine biosynthesis from CDP-choline. It requires either magnesium or manganese ions as cofactors. A parallel Kennedy pathway forms phosphatidylethanolamine from ethanolamine - the only difference being a different enzyme, ethanolamine-phosphate cytidylyltransferase, catalyzing the second step. Phosphatidylethanolamine is also synthesized from phosphatidylserine in the mitochondrial membrane by phosphatidylserine decarboxylase. Phosphatidylethanolamine funnels into the methylation pathway in which phosphatidylethanolamine N-methyltransferase (PEMT) then catalyzes three sequential N-methylation steps to convert phosphatidylethanolamine to phosphatidylcholine. PEMT uses S-adenosyl-L-methionine as a methyl donor.

References
PMID 19915674, PMID 22791820, PMID 10893425, PMID 24387990, PMID 24387991, PMID 7918629, PMID 9083101, PMID 14702039